One subsystem of Model Exported from COBRA Toolbox (emilpaulitz/PCM), a genome-scale metabolic model of an organism or community that the file does not name: 56 reactions and 9 genes.

- Adenosine 5-triphosphate + Uridine diphosphate + 0.00284732 prot_G01516 → Adenosine 5-diphosphate + Uridine triphosphate in the chloroplast. ATP:UDP phosphotransferase (EC 2.7.4.6), encoded by ATSus_1_5G61830.
- Adenosine 5-diphosphate + Uridine diphosphate + 1.17539 prot_Q9LSA9 → Adenosine 5-triphosphate + Uridine 5-phosphate in the chloroplast. ATP:UMP phosphotransferase (reversible) (EC 2.7.4.14, 2.7.4.22), encoded by At3g18680.
- Adenosine 5-triphosphate + Uridine 5-phosphate + 1.17539 prot_Q9LSA9 → Adenosine 5-diphosphate + Uridine diphosphate in the chloroplast. ATP:UMP phosphotransferase (EC 2.7.4.14, 2.7.4.22), encoded by At3g18680.
- Adenosine 5-diphosphate + CDP + 0.447505 prot_standard → Adenosine 5-triphosphate + Cytidine 5-monophosphate in the chloroplast. ATP:CMP phosphotransferase (reversible) (EC 2.7.4.14, 2.7.4.25), no gene assigned. Imported from aragem model, gpr from Uniprot
- Adenosine 5-triphosphate + Cytidine 5-monophosphate + 0.447505 prot_standard → Adenosine 5-diphosphate + CDP in the chloroplast. ATP:CMP phosphotransferase (EC 2.7.4.14, 2.7.4.25), no gene assigned. Imported from aragem model, gpr from Uniprot
- Adenosine 5-diphosphate + dTTP + 0.00342846 prot_O49203 → Adenosine 5-triphosphate + H+, proton + dTDP in the chloroplast. ATP:dTDP phosphotransferase (reversible) (EC 2.7.4.6), encoded by At4g11010.
- Adenosine 5-triphosphate + Cytidine + 0.0537798 prot_Q9LK34 → Adenosine 5-diphosphate + H+, proton + Cytidine 5-monophosphate in the chloroplast. ATP:cytidine 5'-phosphotransferase (EC 2.7.1.213, 2.7.1.48), encoded by At3g27190. Imported from aragem model, gpr from Uniprot
- Adenosine 5-diphosphate + dTTP + 0.00343365 prot_Q8LAH8 → Adenosine 5-triphosphate + H+, proton + dTDP in the chloroplast. ATP:dTDP phosphotransferase (reversible) (EC 2.7.4.6), encoded by At4g23900.
- Adenosine 5-triphosphate + Cytidine + 0.053998 prot_Q9FKS0 → Adenosine 5-diphosphate + H+, proton + Cytidine 5-monophosphate in the chloroplast. ATP:cytidine 5'-phosphotransferase (EC 2.7.1.213, 2.7.1.48), encoded by At5g40870. Imported from aragem model, gpr from Uniprot
- Adenosine 5-diphosphate + dTTP + 0.00340394 prot_O64903 → Adenosine 5-triphosphate + H+, proton + dTDP in the chloroplast. ATP:dTDP phosphotransferase (reversible) (EC 2.7.4.6), encoded by At5g63310.
- Adenosine 5-triphosphate + CDP + 0.00284732 prot_G01516 → Adenosine 5-diphosphate + Cytidine triphosphate in the chloroplast. ATP:CDP phosphotransferase (EC 2.7.4.6), encoded by ATSus_1_5G61830.
- Adenosine 5-diphosphate + dCTP + 0.00342846 prot_O49203 → Adenosine 5-triphosphate + H+, proton + dCDP in the chloroplast. ATP:dCDP phosphotransferase (reversible) (EC 2.7.4.6), encoded by At4g11010.
- Adenosine 5-triphosphate + Uridine + 0.0537798 prot_Q9LK34 → Adenosine 5-diphosphate + H+, proton + Uridine 5-phosphate in the chloroplast. ATP:uridine 5'-phosphotransferase (EC 2.7.1.213, 2.7.1.48), encoded by At3g27190. Imported from aragem model, gpr from Uniprot
- Adenosine 5-diphosphate + dCTP + 0.00343365 prot_Q8LAH8 → Adenosine 5-triphosphate + H+, proton + dCDP in the chloroplast. ATP:dCDP phosphotransferase (reversible) (EC 2.7.4.6), encoded by At4g23900.
- Adenosine 5-triphosphate + Uridine + 0.053998 prot_Q9FKS0 → Adenosine 5-diphosphate + H+, proton + Uridine 5-phosphate in the chloroplast. ATP:uridine 5'-phosphotransferase (EC 2.7.1.213, 2.7.1.48), encoded by At5g40870. Imported from aragem model, gpr from Uniprot
- Adenosine 5-diphosphate + dCTP + 0.00340394 prot_O64903 → Adenosine 5-triphosphate + H+, proton + dCDP in the chloroplast. ATP:dCDP phosphotransferase (reversible) (EC 2.7.4.6), encoded by At5g63310.
- Adenosine 5-triphosphate + H+, proton + dTDP + 0.0486281 prot_O49203 → Adenosine 5-diphosphate + dTTP in the chloroplast. ATP:dTDP phosphotransferase (EC 2.7.4.6), encoded by At4g11010.
- Adenosine 5-diphosphate + dUTP + 0.00342846 prot_O49203 → Adenosine 5-triphosphate + dUDP in the chloroplast. ATP:dUDP phosphotransferase (reversible) (EC 2.7.4.6), encoded by At4g11010.
- Adenosine 5-triphosphate + H+, proton + dTDP + 0.0487018 prot_Q8LAH8 → Adenosine 5-diphosphate + dTTP in the chloroplast. ATP:dTDP phosphotransferase (EC 2.7.4.6), encoded by At4g23900.
- Adenosine 5-diphosphate + dUTP + 0.00343365 prot_Q8LAH8 → Adenosine 5-triphosphate + dUDP in the chloroplast. ATP:dUDP phosphotransferase (reversible) (EC 2.7.4.6), encoded by At4g23900.
- Adenosine 5-triphosphate + H+, proton + dTDP + 0.0482804 prot_O64903 → Adenosine 5-diphosphate + dTTP in the chloroplast. ATP:dTDP phosphotransferase (EC 2.7.4.6), encoded by At5g63310.
- Adenosine 5-diphosphate + dUTP + 0.00340394 prot_O64903 → Adenosine 5-triphosphate + dUDP in the chloroplast. ATP:dUDP phosphotransferase (reversible) (EC 2.7.4.6), encoded by At5g63310.
- Adenosine 5-triphosphate + H+, proton + dTMP + 0.447505 prot_standard → Adenosine 5-diphosphate + dTDP in the chloroplast. ATP:dTMP phosphotransferase (EC 2.7.4.12, 2.7.4.9), no gene assigned. Imported from aragem model, gpr from Uniprot
- Adenosine 5-triphosphate + H+, proton + Deoxyuridine + 0.447505 prot_standard → Adenosine 5-diphosphate + dUMP in the chloroplast. ATP:deoxyuridine 5'-phosphotransferase (EC 2.7.1.145, 2.7.1.21), no gene assigned. Imported from aragem model, gpr from Uniprot
- NADPH + H+, proton + 5,10-Methylenetetrahydrofolate + dUMP + 0.447505 prot_standard → NADP+ + 5,6,7,8-Tetrahydrofolate + dTMP in the chloroplast. 5,10-methylenetetrahydrofolate,NADPH:dUMP C-methyltransferase (EC 2.1.1.148), no gene assigned. Evidence and GPR from Uniprot or BRENDA
- Adenosine 5-triphosphate + H+, proton + dCDP + 0.0674371 prot_O49203 → Adenosine 5-diphosphate + dCTP in the chloroplast. ATP:dCDP phosphotransferase (EC 2.7.4.6), encoded by At4g11010.
- H2O, water + dCTP + 0.447505 prot_standard → 3 H+, proton + dUTP + Ammonia in the chloroplast. dCTP aminohydrolase (EC 3.5.4.13), no gene assigned. Evidence and GPR from Uniprot or BRENDA
- H2O, water + H+, proton + 3-Ureidopropionate + 0.447505 prot_standard → beta-Alanine + CO2, carbon dioxide + Ammonia in the chloroplast. 3-ureidopropanoate amidohydrolase (EC 3.5.1.6), no gene assigned. Evidence and GPR from Uniprot or BRENDA
- NADPH + H+, proton + Uracil + 8.13316 prot_Q9LVI9 → NADP+ + 5,6-Dihydrouracil in the chloroplast. 5,6-Dihydrouracil:NADP+ oxidoreductase (reversible) (EC 1.3.1.2), encoded by At3g17810.
- NADP+ + 5,6-Dihydrouracil + 32.5326 prot_Q9LVI9 → NADPH + H+, proton + Uracil in the chloroplast. 5,6-Dihydrouracil:NADP+ oxidoreductase (EC 1.3.1.2), encoded by At3g17810.
- 2 H+, proton + D-Ribose 5-phosphate + Uracil + 0.447505 prot_standard → H2O, water + Pseudouridine 5'-phosphate in the chloroplast. uracil hydro-lyase (adding D-ribose 5-phosphate;pseudouridine-5'-phosphate-forming) (EC 4.2.1.70), no gene assigned. Evidence and GPR from Uniprot or BRENDA
- H2O, water + Cytidine 5-monophosphate + 0.447505 prot_standard → Orthophosphate + Cytidine in the chloroplast. cytidine-5'-monophosphate phosphohydrolase (EC 3.1.3.5, 3.1.3.91), no gene assigned. Evidence and GPR from Uniprot or BRENDA
- Cytidine + Guanosine triphosphate + 4.70573 prot_Q9LK34 → H+, proton + Cytidine 5-monophosphate + Guanosine diphosphate in the chloroplast. GTP:cytidine 5'-phosphotransferase (EC 2.7.1.48), encoded by At3g27190. Imported from aragem model, gpr from Uniprot
- H2O, water + H+, proton + dCMP + 0.447505 prot_standard → dUMP + Ammonia in the chloroplast. dCMP aminohydrolase (EC 3.5.4.12), no gene assigned. Evidence and GPR from Uniprot or BRENDA
- H2O, water + H+, proton + Cytidine + 0.447505 prot_standard → Uridine + Ammonia in the chloroplast. cytidine aminohydrolase (EC 3.5.4.5), no gene assigned. Evidence and GPR from Uniprot or BRENDA
- Uridine + Guanosine triphosphate + 4.70573 prot_Q9LK34 → H+, proton + Uridine 5-phosphate + Guanosine diphosphate in the chloroplast. GTP:uridine 5'-phosphotransferase (EC 2.7.1.48), encoded by At3g27190. Imported from aragem model, gpr from Uniprot
- 3 H+, proton + CDP + Thioredoxin + 0.447505 prot_standard → H2O, water + Thioredoxin disulfide + dCDP in the chloroplast. 2'-deoxycytidine diphosphate:oxidized-thioredoxin 2'-oxidoreductase (EC 1.17.4.1), no gene assigned. Evidence and GPR from Uniprot or BRENDA
- H2O, water + Uridine 5-phosphate + 0.447505 prot_standard → Orthophosphate + Uridine in the chloroplast. uridine 5'-monophosphate phosphohydrolase (EC 3.1.3.5), no gene assigned. Evidence and GPR from Uniprot or BRENDA
- Uridine + Guanosine triphosphate + 4.72483 prot_Q9FKS0 → H+, proton + Uridine 5-phosphate + Guanosine diphosphate in the chloroplast. GTP:uridine 5'-phosphotransferase (EC 2.7.1.48), encoded by At5g40870. Imported from aragem model, gpr from Uniprot
- H2O, water + H+, proton + dUTP + 0.447505 prot_standard → Diphosphate, Pyrophosphate + dUMP in the chloroplast. dUTP nucleotidohydrolase (EC 3.6.1.23), no gene assigned. Evidence and GPR from Uniprot or BRENDA
- Diphosphate, Pyrophosphate + Uridine 5-phosphate + 1.46607 prot_Q9M336 → 5-Phosphoribosyl 1-pyrophosphate + Uracil in the chloroplast. UMP:diphosphate phospho-alpha-D-ribosyltransferase (EC 2.4.2.9), encoded by At3g53900.
- 5-Phosphoribosyl 1-pyrophosphate + Uracil + 1.46607 prot_Q9M336 → Diphosphate, Pyrophosphate + Uridine 5-phosphate in the chloroplast. UMP:diphosphate phospho-alpha-D-ribosyltransferase (reversible) (EC 2.4.2.9), encoded by At3g53900.
- Adenosine 5-triphosphate + H+, proton + dCDP + 0.0675393 prot_Q8LAH8 → Adenosine 5-diphosphate + dCTP in the chloroplast. ATP:dCDP phosphotransferase (EC 2.7.4.6), encoded by At4g23900.
- Adenosine 5-triphosphate + H+, proton + dCDP + 0.0669549 prot_O64903 → Adenosine 5-diphosphate + dCTP in the chloroplast. ATP:dCDP phosphotransferase (EC 2.7.4.6), encoded by At5g63310.
- H2O, water + H+, proton + Deoxycytidine + 0.447505 prot_standard → Deoxyuridine + Ammonia in the chloroplast. deoxycytidine aminohydrolase (EC 3.5.4.5), no gene assigned. Evidence and GPR from Uniprot or BRENDA
- Adenosine 5-triphosphate + H+, proton + Pseudouridine + 0.447505 prot_standard → Adenosine 5-diphosphate + Pseudouridine 5'-phosphate in the chloroplast. ATP:pseudouridine 5'-phosphotransferase (EC 2.7.1.83), no gene assigned. Evidence and GPR from Uniprot or BRENDA
- H2O, water + Pseudouridine 5'-phosphate + 0.447505 prot_standard → 2 H+, proton + D-Ribose 5-phosphate + Uracil in the chloroplast. uracil hydro-lyase (adding D-ribose 5-phosphate;pseudouridine-5'-phosphate-forming) (reversible) (EC 4.2.1.70), no gene assigned. Evidence and GPR from Uniprot or BRENDA
- Formate + Uridine triphosphate + H+, proton + 0.447505 prot_standard → H2O, water + dUTP + CO2, carbon dioxide in the chloroplast. UTP:formate 2'-oxidoreductase (EC 1.1.98.6), no gene assigned. Evidence and GPR from Uniprot or BRENDA
- H2O, water + 5,6-Dihydrouracil + 0.447505 prot_standard → 3-Ureidopropionate in the chloroplast. 5,6-dihydrouracil amidohydrolase (EC 3.5.2.2), no gene assigned. Evidence and GPR from Uniprot or BRENDA
- 3-Ureidopropionate + 0.447505 prot_standard → H2O, water + 5,6-Dihydrouracil in the chloroplast. 5,6-dihydrouracil amidohydrolase (reversible) (EC 3.5.2.2), no gene assigned. Evidence and GPR from Uniprot or BRENDA
- H2O, water + dUTP + 0.447505 prot_standard → Orthophosphate + H+, proton + dUDP in the chloroplast. dUTP nucleotidohydrolase (EC 3.6.1.39), no gene assigned. Evidence and GPR from Uniprot or BRENDA
- Adenosine 5-triphosphate + dUDP + 0.00342846 prot_O49203 → Adenosine 5-diphosphate + dUTP in the chloroplast. ATP:dUDP phosphotransferase (EC 2.7.4.6), encoded by At4g11010.
- Adenosine 5-triphosphate + dUDP + 0.00343365 prot_Q8LAH8 → Adenosine 5-diphosphate + dUTP in the chloroplast. ATP:dUDP phosphotransferase (EC 2.7.4.6), encoded by At4g23900.
- Adenosine 5-triphosphate + dUDP + 0.00340394 prot_O64903 → Adenosine 5-diphosphate + dUTP in the chloroplast. ATP:dUDP phosphotransferase (EC 2.7.4.6), encoded by At5g63310.
- Cytidine + Guanosine triphosphate + 4.72483 prot_Q9FKS0 → H+, proton + Cytidine 5-monophosphate + Guanosine diphosphate in the chloroplast. GTP:cytidine 5'-phosphotransferase (EC 2.7.1.48), encoded by At5g40870. Imported from aragem model, gpr from Uniprot
- Uridine diphosphate + Thioredoxin + 0.447505 prot_standard → H2O, water + Thioredoxin disulfide + dUDP in the chloroplast. 2'-deoxyuridine 5'-diphosphate:oxidized-thioredoxin 2'-oxidoreductase (EC 1.17.4.1), no gene assigned. Evidence and GPR from Uniprot or BRENDA

Genes: ATSus_1_5G61830, At3g18680, At3g27190, At5g40870, At3g53900, At3g17810, At4g11010, At4g23900, At5g63310

Subsystem: Pyrimidine metabolism